A KEGG organism pathway
Organism: Providencia vermicola (Prokaryotes > Bacteria > Enterobacteria > Providencia) (part 1 of 2)
Derived from the reference map by orthology, which does not show that the pathway is active here.

## Reaction sequence 1
1. L-Glutamate => L-Glutamyl-tRNA(Glu). tRNA(Glu) + L-Glutamate + ATP <=> L-Glutamyl-tRNA(Glu) + Diphosphate + AMP (R05578, EC 6.1.1.17). Catalysed by glutamyl-tRNA synthetase: gltX (G3341_07525).
2. L-Glutamyl-tRNA(Glu) => (S)-4-Amino-5-oxopentanoate. L-Glutamyl-tRNA(Glu) + NADPH + H+ <=> (S)-4-Amino-5-oxopentanoate + tRNA(Glu) + NADP+ (R04109, EC 1.2.1.70). Catalysed by glutamyl-tRNA reductase: hemA (G3341_11250).
3. (S)-4-Amino-5-oxopentanoate => 5-Aminolevulinate. 5-Aminolevulinate <=> (S)-4-Amino-5-oxopentanoate (R02272, EC 5.4.3.8). Catalysed by glutamate-1-semialdehyde 2,1-aminomutase: hemL (G3341_05135).
4. 5-Aminolevulinate => Porphobilinogen. 2 5-Aminolevulinate <=> Porphobilinogen + 2 H2O (R00036, EC 4.2.1.24). Catalysed by porphobilinogen synthase: hemB (G3341_10035).
5. Porphobilinogen => Hydroxymethylbilane. 4 Porphobilinogen + H2O <=> Hydroxymethylbilane + 4 Ammonia (R00084, EC 2.5.1.61). Catalysed by hydroxymethylbilane synthase: hemC (G3341_18260).
6. Hydroxymethylbilane => Uroporphyrinogen III. Hydroxymethylbilane <=> Uroporphyrinogen III + H2O (R03165, EC 4.2.1.75). Catalysed by uroporphyrinogen-III synthase: G3341_18265.
7. Uroporphyrinogen III => Coproporphyrinogen III. Uroporphyrinogen III <=> Coproporphyrinogen III + 4 CO2 (R03197, EC 4.1.1.37). Catalysed by uroporphyrinogen decarboxylase: hemE (G3341_01805).
8. Coproporphyrinogen III => Protoporphyrinogen IX. Coproporphyrinogen III + Oxygen <=> Protoporphyrinogen IX + 2 CO2 + 2 H2O (R03220, EC 1.3.3.3). Catalysed by coproporphyrinogen III oxidase: hemF (G3341_07410). Alternatively: Coproporphyrinogen III + 2 S-Adenosyl-L-methionine <=> Protoporphyrinogen IX + 2 CO2 + 2 L-Methionine + 2 5'-Deoxyadenosine (R06895, EC 1.3.98.3). Catalysed by oxygen-independent coproporphyrinogen III oxidase: hemN (G3341_01195).
9. Protoporphyrinogen IX => Protoporphyrin. Protoporphyrinogen IX + 3 Quinone <=> Protoporphyrin + 3 Hydroquinone (R09489, EC 1.3.5.3). Catalysed by menaquinone-dependent protoporphyrinogen oxidase: hemG (G3341_02680).
10. Protoporphyrin => Heme. Protoporphyrin + Fe2+ <=> Heme + 2 H+ (R00310, EC 4.98.1.1). Catalysed by protoporphyrin/coproporphyrin ferrochelatase: hemH (G3341_05270).

## Reaction sequence 2
1. Malonyl-[acyl-carrier protein] => Malonyl-[acp] methyl ester. S-Adenosyl-L-methionine + Malonyl-[acyl-carrier protein] <=> S-Adenosyl-L-homocysteine + Malonyl-[acp] methyl ester (R09543, EC 2.1.1.197). Catalysed by malonyl-CoA O-methyltransferase: bioC (G3341_14790).
2. Malonyl-[acp] methyl ester => 3-Ketoglutaryl-[acp] methyl ester. Malonyl-[acp] methyl ester + Malonyl-[acyl-carrier protein] <=> 3-Ketoglutaryl-[acp] methyl ester + CO2 + Acyl-carrier protein (R10115, EC 2.3.1.179, 2.3.1.41). Catalysed by 3-oxoacyl-[acyl-carrier-protein] synthase I: fabB (G3341_07910); 3-oxoacyl-[acyl-carrier-protein] synthase II: fabF (G3341_08935).
3. 3-Ketoglutaryl-[acp] methyl ester => 3-Hydroxyglutaryl-[acp] methyl ester. 3-Ketoglutaryl-[acp] methyl ester + NADPH + H+ <=> 3-Hydroxyglutaryl-[acp] methyl ester + NADP+ (R10116, EC 1.1.1.100). Catalysed by 3-oxoacyl-[acyl-carrier protein] reductase: G3341_00355, G3341_00500, G3341_00575, G3341_01480, fabG (G3341_08925), G3341_09035.
4. 3-Hydroxyglutaryl-[acp] methyl ester => Enoylglutaryl-[acp] methyl ester. 3-Hydroxyglutaryl-[acp] methyl ester <=> Enoylglutaryl-[acp] methyl ester + H2O (R10117, EC 4.2.1.59). Catalysed by 3-hydroxyacyl-[acyl-carrier-protein] dehydratase: fabZ (G3341_15545).
5. Enoylglutaryl-[acp] methyl ester => Glutaryl-[acp] methyl ester. Enoylglutaryl-[acp] methyl ester + NADPH + H+ <=> Glutaryl-[acp] methyl ester + NADP+ (R10118, EC 1.3.1.10). Catalysed by enoyl-[acyl-carrier protein] reductase I: fabI (G3341_11655).
6. Glutaryl-[acp] methyl ester => 3-Ketopimeloyl-[acp] methyl ester. Glutaryl-[acp] methyl ester + Malonyl-[acyl-carrier protein] <=> 3-Ketopimeloyl-[acp] methyl ester + CO2 + Acyl-carrier protein (R10119, EC 2.3.1.179, 2.3.1.41). Catalysed by 3-oxoacyl-[acyl-carrier-protein] synthase I: fabB; 3-oxoacyl-[acyl-carrier-protein] synthase II: fabF.
7. 3-Ketopimeloyl-[acp] methyl ester => 3-Hydroxypimeloyl-[acp] methyl ester. 3-Ketopimeloyl-[acp] methyl ester + NADPH + H+ <=> 3-Hydroxypimeloyl-[acp] methyl ester + NADP+ (R10120, EC 1.1.1.100). Catalysed by 3-oxoacyl-[acyl-carrier protein] reductase: G3341_00355, G3341_00500, G3341_00575, G3341_01480, fabG, G3341_09035.
8. 3-Hydroxypimeloyl-[acp] methyl ester => Enoylpimeloyl-[acp] methyl ester. 3-Hydroxypimeloyl-[acp] methyl ester <=> Enoylpimeloyl-[acp] methyl ester + H2O (R10121, EC 4.2.1.59). Catalysed by 3-hydroxyacyl-[acyl-carrier-protein] dehydratase: fabZ.
9. Enoylpimeloyl-[acp] methyl ester => Pimeloyl-[acyl-carrier protein] methyl ester. Enoylpimeloyl-[acp] methyl ester + NADPH + H+ <=> Pimeloyl-[acyl-carrier protein] methyl ester + NADP+ (R10122, EC 1.3.1.10). Catalysed by enoyl-[acyl-carrier protein] reductase I: fabI.
10. Pimeloyl-[acyl-carrier protein] methyl ester => Pimeloyl-[acyl-carrier protein]. Pimeloyl-[acyl-carrier protein] methyl ester + H2O <=> Pimeloyl-[acyl-carrier protein] + Methanol (R09725, EC 3.1.1.85). Catalysed by pimeloyl-[acyl-carrier protein] methyl ester esterase: bioH (G3341_01095).

## Reaction sequence 3
1. GTP => 2,5-Diamino-6-(5-phospho-D-ribosylamino)pyrimidin-4(3H)-one. GTP + 4 H2O <=> Formate + 2,5-Diamino-6-(5-phospho-D-ribosylamino)pyrimidin-4(3H)-one + 2 Orthophosphate (R00425, EC 3.5.4.25). Catalysed by GTP cyclohydrolase II: ribA (G3341_10040).
2. 2,5-Diamino-6-(5-phospho-D-ribosylamino)pyrimidin-4(3H)-one => 5-Amino-6-(5'-phosphoribosylamino)uracil. 2,5-Diamino-6-(5-phospho-D-ribosylamino)pyrimidin-4(3H)-one + H2O <=> 5-Amino-6-(5'-phosphoribosylamino)uracil + Ammonia (R03459, EC 3.5.4.26). Catalysed by diaminohydroxyphosphoribosylaminopyrimidine deaminase / 5-amino-6-(5-phosphoribosylamino)uracil reductase: ribD (G3341_03440).
3. 5-Amino-6-(5'-phosphoribosylamino)uracil => 5-Amino-6-(5'-phospho-D-ribitylamino)uracil. 5-Amino-6-(5'-phospho-D-ribitylamino)uracil + NADP+ <=> 5-Amino-6-(5'-phosphoribosylamino)uracil + NADPH + H+ (R03458, EC 1.1.1.193). Catalysed by diaminohydroxyphosphoribosylaminopyrimidine deaminase / 5-amino-6-(5-phosphoribosylamino)uracil reductase: ribD.
4. 5-Amino-6-(5'-phospho-D-ribitylamino)uracil => 5-Amino-6-(1-D-ribitylamino)uracil. 5-Amino-6-(5'-phospho-D-ribitylamino)uracil + H2O <=> 5-Amino-6-(1-D-ribitylamino)uracil + Orthophosphate (R07280, EC 3.1.3.104). Catalysed by FMN hydrolase / 5-amino-6-(5-phospho-D-ribitylamino)uracil phosphatase: yigB (G3341_18225).
5. New starting compound: D-Ribulose 5-phosphate => L-3,4-Dihydroxybutan-2-one 4-phosphate. D-Ribulose 5-phosphate <=> L-3,4-Dihydroxybutan-2-one 4-phosphate + Formate (R07281, EC 4.1.99.12). Catalysed by 3,4-dihydroxy 2-butanone 4-phosphate synthase: ribB (G3341_15925).
6. 5-Amino-6-(1-D-ribitylamino)uracil + L-3,4-Dihydroxybutan-2-one 4-phosphate => 6,7-Dimethyl-8-(D-ribityl)lumazine. 5-Amino-6-(1-D-ribitylamino)uracil + L-3,4-Dihydroxybutan-2-one 4-phosphate <=> 6,7-Dimethyl-8-(D-ribityl)lumazine + 2 H2O + Orthophosphate (R04457, EC 2.5.1.78). Catalysed by 6,7-dimethyl-8-ribityllumazine synthase: ribE (G3341_03445).
7. 6,7-Dimethyl-8-(D-ribityl)lumazine => Riboflavin. 2 6,7-Dimethyl-8-(D-ribityl)lumazine <=> Riboflavin + 5-Amino-6-(1-D-ribitylamino)uracil (R00066, EC 2.5.1.9). Catalysed by riboflavin synthase: G3341_11755.
8. Riboflavin => FMN. ATP + Riboflavin <=> ADP + FMN (R00549, EC 2.7.1.26). Catalysed by riboflavin kinase / FMN adenylyltransferase: ribF (G3341_03180).
9. FMN => FAD. ATP + FMN <=> Diphosphate + FAD (R00161, EC 2.7.7.2). Catalysed by riboflavin kinase / FMN adenylyltransferase: ribF.

## Reaction sequence 4
1. Chorismate <=> Isochorismate (R01717, EC 5.4.4.2). Catalysed by menaquinone-specific isochorismate synthase: G3341_08180.
2. Isochorismate => 2-Succinyl-5-enolpyruvyl-6-hydroxy-3-cyclohexene-1-carboxylate. Isochorismate + 2-Oxoglutarate <=> 2-Succinyl-5-enolpyruvyl-6-hydroxy-3-cyclohexene-1-carboxylate + CO2 (R08165, EC 2.2.1.9). Catalysed by 2-succinyl-5-enolpyruvyl-6-hydroxy-3-cyclohexene-1-carboxylate synthase: menD (G3341_08185).
3. 2-Succinyl-5-enolpyruvyl-6-hydroxy-3-cyclohexene-1-carboxylate => (1R,6R)-6-Hydroxy-2-succinylcyclohexa-2,4-diene-1-carboxylate. 2-Succinyl-5-enolpyruvyl-6-hydroxy-3-cyclohexene-1-carboxylate <=> (1R,6R)-6-Hydroxy-2-succinylcyclohexa-2,4-diene-1-carboxylate + Pyruvate (R08166, EC 4.2.99.20). Catalysed by 2-succinyl-6-hydroxy-2,4-cyclohexadiene-1-carboxylate synthase: menH (G3341_08190).
4. (1R,6R)-6-Hydroxy-2-succinylcyclohexa-2,4-diene-1-carboxylate => 2-Succinylbenzoate. 2-Succinylbenzoate + H2O <=> (1R,6R)-6-Hydroxy-2-succinylcyclohexa-2,4-diene-1-carboxylate (R04031, EC 4.2.1.113). Catalysed by o-succinylbenzoate synthase: menC (G3341_08200).
5. 2-Succinylbenzoate => 2-Succinylbenzoyl-CoA. ATP + 2-Succinylbenzoate + CoA <=> AMP + Diphosphate + 2-Succinylbenzoyl-CoA (R04030, EC 6.2.1.26). Catalysed by o-succinylbenzoate---CoA ligase: menE (G3341_08205).
6. 2-Succinylbenzoyl-CoA => 1,4-Dihydroxy-2-naphthoyl-CoA. 2-Succinylbenzoyl-CoA <=> 1,4-Dihydroxy-2-naphthoyl-CoA + H2O (R07263, EC 4.1.3.36). Catalysed by naphthoate synthase: menB (G3341_08195).
7. 1,4-Dihydroxy-2-naphthoyl-CoA => 1,4-Dihydroxy-2-naphthoate. 1,4-Dihydroxy-2-naphthoyl-CoA + H2O <=> 1,4-Dihydroxy-2-naphthoate + CoA (R07262, EC 3.1.2.28). Catalysed by 1,4-dihydroxy-2-naphthoyl-CoA hydrolase: G3341_11825.
8. 1,4-Dihydroxy-2-naphthoate + all-trans-Polyprenyl diphosphate => Demethylmenaquinol. all-trans-Polyprenyl diphosphate + 1,4-Dihydroxy-2-naphthoate <=> Demethylmenaquinol + Diphosphate + CO2 (R10757, EC 2.5.1.74). Catalysed by 1,4-dihydroxy-2-naphthoate polyprenyltransferase: G3341_18945.
9. Demethylmenaquinol => Menaquinol. Demethylmenaquinol + S-Adenosyl-L-methionine <=> Menaquinol + S-Adenosyl-L-homocysteine (R09736, EC 2.1.1.163). Catalysed by demethylmenaquinone methyltransferase / 2-methoxy-6-polyprenyl-1,4-benzoquinol methylase: ubiE (G3341_02605).

## Reaction sequence 5
1. Chorismate <=> 4-Hydroxybenzoate. 4-Hydroxybenzoate + Pyruvate <=> Chorismate (R01302, EC 4.1.3.40). Catalysed by chorismate lyase: ubiC (G3341_01940).
2. 4-Hydroxybenzoate + all-trans-Polyprenyl diphosphate => 4-Hydroxy-3-polyprenylbenzoate. all-trans-Polyprenyl diphosphate + 4-Hydroxybenzoate <=> 4-Hydroxy-3-polyprenylbenzoate + Diphosphate (R05000, EC 2.5.1.39). Catalysed by 4-hydroxybenzoate polyprenyltransferase: ubiA (G3341_01945).
3. 4-Hydroxy-3-polyprenylbenzoate => 2-Polyprenylphenol. 2-Polyprenylphenol + CO2 <=> 4-Hydroxy-3-polyprenylbenzoate (R04985, EC 4.1.1.98). Catalysed by 4-hydroxy-3-polyprenylbenzoate decarboxylase: ubiD (G3341_02645); flavin prenyltransferase: G3341_08010.
4. 2-Polyprenylphenol => 2-Polyprenyl-6-hydroxyphenol. 2-Polyprenylphenol + NADPH + H+ + Oxygen <=> 2-Polyprenyl-6-hydroxyphenol + NADP+ + H2O (R08768, EC 1.14.13.240). Catalysed by 2-polyprenylphenol 6-hydroxylase: ubiI (G3341_06220).
5. 2-Polyprenyl-6-hydroxyphenol => 2-Polyprenyl-6-methoxyphenol. 2-Polyprenyl-6-hydroxyphenol + S-Adenosyl-L-methionine <=> 2-Polyprenyl-6-methoxyphenol + S-Adenosyl-L-homocysteine (R08769, EC 2.1.1.222). Catalysed by 2-polyprenyl-6-hydroxyphenyl methylase / 3-demethylubiquinone-9 3-methyltransferase: ubiG (G3341_08245).
6. 2-Polyprenyl-6-methoxyphenol => 2-Methoxy-6-all-trans-polyprenyl-1,4-benzoquinol. 2-Polyprenyl-6-methoxyphenol + Oxygen <=> 2-Methoxy-6-all-trans-polyprenyl-1,4-benzoquinol + H2O (R12658, EC 1.14.13.-). Catalysed by 2-octaprenyl-6-methoxyphenol hydroxylase: ubiH (G3341_06215).
7. 2-Methoxy-6-all-trans-polyprenyl-1,4-benzoquinol => 5-Methoxy-2-methyl-3-(all-trans-polyprenyl)benzene-1,4-diol. S-Adenosyl-L-methionine + 2-Methoxy-6-all-trans-polyprenyl-1,4-benzoquinol <=> S-Adenosyl-L-homocysteine + 5-Methoxy-2-methyl-3-(all-trans-polyprenyl)benzene-1,4-diol (R09737, EC 2.1.1.201). Catalysed by demethylmenaquinone methyltransferase / 2-methoxy-6-polyprenyl-1,4-benzoquinol methylase: ubiE.
8. 5-Methoxy-2-methyl-3-(all-trans-polyprenyl)benzene-1,4-diol => 3-Demethylubiquinol. 5-Methoxy-2-methyl-3-(all-trans-polyprenyl)benzene-1,4-diol + Reduced acceptor + Oxygen <=> 3-Demethylubiquinol + Acceptor + H2O (R12067, EC 1.14.99.60). Catalysed by 3-demethoxyubiquinol 3-hydroxylase: ubiF (G3341_15150).
9. 3-Demethylubiquinol => Ubiquinol. S-Adenosyl-L-methionine + 3-Demethylubiquinol <=> S-Adenosyl-L-homocysteine + Ubiquinol (R12657, EC 2.1.1.64). Catalysed by 2-polyprenyl-6-hydroxyphenyl methylase / 3-demethylubiquinone-9 3-methyltransferase: ubiG.

## Reaction sequence 6 (genes listed for only part of it)
1. GTP => Formamidopyrimidine nucleoside triphosphate. GTP + H2O <=> Formamidopyrimidine nucleoside triphosphate (R00428, EC 3.5.4.16). Catalysed by GTP cyclohydrolase IA: folE (G3341_14650).
2. Formamidopyrimidine nucleoside triphosphate => 2,5-Diaminopyrimidine nucleoside triphosphate. Formamidopyrimidine nucleoside triphosphate + H2O <=> 2,5-Diaminopyrimidine nucleoside triphosphate + Formate (R05046, EC 3.5.4.16). Catalysed by GTP cyclohydrolase IA: folE.
3. 2,5-Diaminopyrimidine nucleoside triphosphate <=> 2,5-Diamino-6-(5'-triphosphoryl-3',4'-trihydroxy-2'-oxopentyl)-amino-4-oxopyrimidine (R05048, EC 3.5.4.16). Catalysed by GTP cyclohydrolase IA: folE.
4. 2,5-Diamino-6-(5'-triphosphoryl-3',4'-trihydroxy-2'-oxopentyl)-amino-4-oxopyrimidine => 7,8-Dihydroneopterin 3'-triphosphate. 7,8-Dihydroneopterin 3'-triphosphate + H2O <=> 2,5-Diamino-6-(5'-triphosphoryl-3',4'-trihydroxy-2'-oxopentyl)-amino-4-oxopyrimidine (R04639, EC 3.5.4.16). Catalysed by GTP cyclohydrolase IA: folE.
5. 7,8-Dihydroneopterin 3'-triphosphate => Dihydroneopterin phosphate. 7,8-Dihydroneopterin 3'-triphosphate + H2O <=> Dihydroneopterin phosphate + Diphosphate (R04638, EC 3.6.1.67). Catalysed by dihydroneopterin triphosphate diphosphatase: nudB (G3341_11080).
6. Dihydroneopterin phosphate => 7,8-Dihydroneopterin. Reaction R04621. No gene is listed for this step.
  Alternative to steps 5-6: 7,8-Dihydroneopterin 3'-triphosphate => 7,8-Dihydroneopterin. 7,8-Dihydroneopterin 3'-triphosphate + 3 H2O <=> 7,8-Dihydroneopterin + 3 Orthophosphate (R04620, EC 3.1.3.1). Catalysed by alkaline phosphatase: phoA (G3341_02865).
7. 7,8-Dihydroneopterin => 6-(Hydroxymethyl)-7,8-dihydropterin. 7,8-Dihydroneopterin <=> Glycolaldehyde + 6-(Hydroxymethyl)-7,8-dihydropterin (R03504, EC 4.1.2.25). Catalysed by 7,8-dihydroneopterin aldolase/epimerase/oxygenase: folB (G3341_15960).
8. 6-(Hydroxymethyl)-7,8-dihydropterin => 6-Hydroxymethyl-7,8-dihydropterin diphosphate. ATP + 6-(Hydroxymethyl)-7,8-dihydropterin <=> AMP + 6-Hydroxymethyl-7,8-dihydropterin diphosphate (R03503, EC 2.7.6.3). Catalysed by 2-amino-4-hydroxy-6-hydroxymethyldihydropteridine diphosphokinase: folK (G3341_05095).
9. From the product of step 7: 6-(Hydroxymethyl)-7,8-dihydropterin => Dihydropteroate. 6-(Hydroxymethyl)-7,8-dihydropterin + 4-Aminobenzoate <=> Dihydropteroate + H2O (R03066, EC 2.5.1.15). Catalysed by dihydropteroate synthase: folP (G3341_17760).
10. From the product of step 8: 6-Hydroxymethyl-7,8-dihydropterin diphosphate => Dihydropteroate. 6-Hydroxymethyl-7,8-dihydropterin diphosphate + 4-Aminobenzoate <=> Diphosphate + Dihydropteroate (R03067, EC 2.5.1.15). Catalysed by dihydropteroate synthase: folP.
11. Dihydropteroate => Dihydrofolate. ATP + Dihydropteroate + L-Glutamate <=> ADP + Orthophosphate + Dihydrofolate (R02237, EC 6.3.2.12, 6.3.2.17). Catalysed by dihydrofolate synthase / folylpolyglutamate synthase: folC (G3341_07985).
12. Dihydrofolate <=> Tetrahydrofolate. Tetrahydrofolate + NAD+ <=> Dihydrofolate + NADH + H+ (R00936, EC 1.5.1.3). Catalysed by dihydrofolate reductase: folA (G3341_15855). Alternatively: Tetrahydrofolate + NADP+ <=> Dihydrofolate + NADPH + H+ (R00939, EC 1.5.1.3). Catalysed by dihydrofolate reductase: folA.

## Reaction sequence 7 (genes listed for only part of it)
1. Sulfur-carrier protein => Adenylyl-[sulfur-carrier protein]. Sulfur-carrier protein + ATP <=> Adenylyl-[sulfur-carrier protein] + Diphosphate (R07459, EC 2.7.7.73). Catalysed by sulfur carrier protein ThiS adenylyltransferase: G3341_01755.
2. Adenylyl-[sulfur-carrier protein] => Thiocarboxy-[sulfur-carrier protein]. [Enzyme]-S-sulfanylcysteine + Adenylyl-[sulfur-carrier protein] + Reduced acceptor <=> AMP + Thiocarboxy-[sulfur-carrier protein] + [Enzyme]-cysteine + Acceptor (R07461, EC 2.8.1.4). Catalysed by tRNA uracil 4-sulfurtransferase: thiI (G3341_03475).
3. New starting compound: L-Tyrosine => Iminoglycine. L-Tyrosine + S-Adenosyl-L-methionine + Reduced acceptor <=> Iminoglycine + 4-Cresol + 5'-Deoxyadenosine + L-Methionine + Acceptor (R10246, EC 4.1.99.19). Catalysed by 2-iminoacetate synthase: thiH (G3341_01740).
4. 1-Deoxy-D-xylulose 5-phosphate + Iminoglycine + Thiocarboxy-[sulfur-carrier protein] => 2-[(2R,5Z)-2-Carboxy-4-methylthiazol-5(2H)-ylidene]ethyl phosphate. 1-Deoxy-D-xylulose 5-phosphate + Iminoglycine + Thiocarboxy-[sulfur-carrier protein] <=> 2-[(2R,5Z)-2-Carboxy-4-methylthiazol-5(2H)-ylidene]ethyl phosphate + Sulfur-carrier protein + 2 H2O (R10247, EC 2.8.1.10). Catalysed by thiazole synthase: G3341_01745.
5. 2-[(2R,5Z)-2-Carboxy-4-methylthiazol-5(2H)-ylidene]ethyl phosphate => 2-(2-Carboxy-4-methylthiazol-5-yl)ethyl phosphate. Reaction R09977. No gene is listed for this step.
6. New starting compound: Aminoimidazole ribotide => 4-Amino-2-methyl-5-(phosphooxymethyl)pyrimidine. Aminoimidazole ribotide + S-Adenosyl-L-methionine <=> 4-Amino-2-methyl-5-(phosphooxymethyl)pyrimidine + 5'-Deoxyadenosine + L-Methionine + Formate + CO (R03472, EC 4.1.99.17). Catalysed by phosphomethylpyrimidine synthase: thiC (G3341_01765).
7. 4-Amino-2-methyl-5-(phosphooxymethyl)pyrimidine => 4-Amino-5-hydroxymethyl-2-methylpyrimidine diphosphate. ATP + 4-Amino-2-methyl-5-(phosphooxymethyl)pyrimidine <=> ADP + 4-Amino-5-hydroxymethyl-2-methylpyrimidine diphosphate (R04509, EC 2.7.4.7). Catalysed by hydroxymethylpyrimidine/phosphomethylpyrimidine kinase: thiD (G3341_09250).
8. 4-Amino-5-hydroxymethyl-2-methylpyrimidine diphosphate + 2-(2-Carboxy-4-methylthiazol-5-yl)ethyl phosphate => Thiamin monophosphate. 4-Amino-5-hydroxymethyl-2-methylpyrimidine diphosphate + 2-(2-Carboxy-4-methylthiazol-5-yl)ethyl phosphate <=> Thiamin monophosphate + Diphosphate + CO2 (R10712, EC 2.5.1.3). Catalysed by thiamine-phosphate pyrophosphorylase: thiE (G3341_01760).
9. Thiamin monophosphate => Thiamin diphosphate. ATP + Thiamin monophosphate <=> ADP + Thiamin diphosphate (R00617, EC 2.7.4.16). Catalysed by thiamine-monophosphate kinase: thiL (G3341_03455).

## Reaction sequence 8
1. L-Glutamyl-tRNA(Glu) => (S)-4-Amino-5-oxopentanoate. Reaction R04109 (hemA), as in step 2 of reaction sequence 1.
2. (S)-4-Amino-5-oxopentanoate => 5-Aminolevulinate. Reaction R02272 (hemL), as in step 3 of reaction sequence 1.
3. 5-Aminolevulinate => Porphobilinogen. Reaction R00036 (hemB), as in step 4 of reaction sequence 1.
4. Porphobilinogen => Hydroxymethylbilane. Reaction R00084 (hemC), as in step 5 of reaction sequence 1.
5. Hydroxymethylbilane => Uroporphyrinogen III. Reaction R03165 (G3341_18265), as in step 6 of reaction sequence 1.
6. Uroporphyrinogen III => Precorrin 2. 2 S-Adenosyl-L-methionine + Uroporphyrinogen III <=> 2 S-Adenosyl-L-homocysteine + Precorrin 2 (R03194, EC 2.1.1.107). Catalysed by uroporphyrin-III C-methyltransferase / precorrin-2 dehydrogenase / sirohydrochlorin ferrochelatase: cobA (G3341_04595); uroporphyrin-III C-methyltransferase: hemX (G3341_18270).
7. Precorrin 2 => Sirohydrochlorin. Precorrin 2 + NAD+ <=> Sirohydrochlorin + NADH + H+ (R03947, EC 1.3.1.76). Catalysed by uroporphyrin-III C-methyltransferase / precorrin-2 dehydrogenase / sirohydrochlorin ferrochelatase: cobA.
8. Sirohydrochlorin => Siroheme. Siroheme + 2 H+ <=> Fe2+ + Sirohydrochlorin (R02864, EC 4.99.1.4). Catalysed by uroporphyrin-III C-methyltransferase / precorrin-2 dehydrogenase / sirohydrochlorin ferrochelatase: cobA.

## Reaction sequence 9
1. Chorismate <=> 4-Hydroxybenzoate. Reaction R01302 (ubiC), as in step 1 of reaction sequence 5.
2. 4-Hydroxybenzoate + all-trans-Polyprenyl diphosphate => 4-Hydroxy-3-polyprenylbenzoate. Reaction R05000 (ubiA), as in step 2 of reaction sequence 5.
3. 4-Hydroxy-3-polyprenylbenzoate => 2-Polyprenylphenol. Reaction R04985 (ubiD, G3341_08010), as in step 3 of reaction sequence 5.
4. 2-Polyprenylphenol => 2-Polyprenyl-6-hydroxyphenol. 2-Polyprenylphenol + Prephenate + Acceptor <=> 2-Polyprenyl-6-hydroxyphenol + Phenylpyruvate + CO2 + Reduced acceptor (R13439, EC 1.97.1.15). Catalysed by 2-(all-trans-polyprenyl)phenol 6-hydroxylase (prephenate) UbiU: G3341_17635; 2-(all-trans-polyprenyl)phenol 6-hydroxylase (prephenate) UbiV: G3341_17640.
5. 2-Polyprenyl-6-hydroxyphenol => 2-Polyprenyl-6-methoxyphenol. Reaction R08769 (ubiG), as in step 5 of reaction sequence 5.
6. 2-Polyprenyl-6-methoxyphenol => 2-Methoxy-6-all-trans-polyprenyl-1,4-benzoquinol. 2-Polyprenyl-6-methoxyphenol + Prephenate + Acceptor <=> 2-Methoxy-6-all-trans-polyprenyl-1,4-benzoquinol + Phenylpyruvate + CO2 + Reduced acceptor (R13440, EC 1.97.1.15). Catalysed by 2-(all-trans-polyprenyl)phenol 6-hydroxylase (prephenate) UbiU: G3341_17635; 2-(all-trans-polyprenyl)phenol 6-hydroxylase (prephenate) UbiV: G3341_17640.
7. 2-Methoxy-6-all-trans-polyprenyl-1,4-benzoquinol => 5-Methoxy-2-methyl-3-(all-trans-polyprenyl)benzene-1,4-diol. Reaction R09737 (ubiE), as in step 7 of reaction sequence 5.
8. 5-Methoxy-2-methyl-3-(all-trans-polyprenyl)benzene-1,4-diol => 3-Demethylubiquinol. 5-Methoxy-2-methyl-3-(all-trans-polyprenyl)benzene-1,4-diol + Prephenate + Acceptor <=> 3-Demethylubiquinol + Phenylpyruvate + CO2 + Reduced acceptor (R13441, EC 1.97.1.15). Catalysed by 2-(all-trans-polyprenyl)phenol 6-hydroxylase (prephenate) UbiU: G3341_17635; 2-(all-trans-polyprenyl)phenol 6-hydroxylase (prephenate) UbiV: G3341_17640.

Name of this pathway: Biosynthesis of cofactors - Providencia vermicola
KEGG pathway pvc01240
Class: Pathway map
